# Cardiolipin Biosynthesis CL(12:0(3-OH)/15:0cyclo/12:0(3-OH)/15:0cyclo) (SMP0672687)

Organism: Escherichia coli K-12
Category: Metabolite Pathway / Metabolic

## Description
Phospholipids are membrane components in E. coli. The major phospholipids of E. coli are phosphatidylethanolamine, phosphatidylglycerol, and cardiolipin. All phospholipids contain sn-glycerol-3-phosphate esterified with fatty acids at the sn-1 and sn-2 positions. The reaction starts from a glycerone phosphate (dihydroxyacetone phosphate) produced in glycolysis. The glycerone phosphate is transformed into an sn-glycerol 3-phosphate (glycerol 3 phosphate) by NADPH-driven glycerol-3-phosphate dehydrogenase. sn-Glycerol 3-phosphate is transformed to a 1-acyl-sn-glycerol 3-phosphate (lysophosphatidic acid). This can be achieved by an sn-glycerol-3-phosphate acyltransferase that interacts either with a long-chain acyl-CoA or with an acyl-[acp]. The 1-acyl-sn-glycerol 3-phosphate is transformed into a 1,2-diacyl-sn-glycerol 3-phosphate (phosphatidic acid) through a 1-acylglycerol-3-phosphate O-acyltransferase. This compound is then converted into a CPD-diacylglycerol through a CTP phosphatidate cytididyltransferase. CPD-diacylglycerol can be transformed either into an L-1-phosphatidylserine or an L-1-phosphatidylglycerol-phosphate through a phosphatidylserine synthase or a phosphatidylglycerophosphate synthase, respectively. The L-1-phosphatidylserine transforms into L-1-phosphatidylethanolamine through a phosphatidylserine decarboxylase. On the other hand, L-1-phosphatidylglycerol-phosphate gets transformed into an L-1-phosphatidyl-glycerol through a phosphatidylglycerophosphatase. These 2 products combine to produce a cardiolipin and an ethanolamine. The L-1 phosphatidyl-glycerol can also interact with cardiolipin synthase resulting in a glycerol and a cardiolipin.

## References
PMID 8041620, PMID 9278503, PMID 16738553, PMID 10074094, PMID 6251087, PMID 6997313, PMID 1557036, PMID 2995358, PMID 2002065, PMID 9205837, PMID 3042771, PMID 7610040, PMID 3003065, PMID 8195097, PMID 9097040, PMID 2846511, PMID 8940025